One subsystem of AGORA2 Neisseria flavescens SK114, a genome-scale metabolic model of Neisseria flavescens SK114, version 2.01: 26 reactions and 15 genes.
Reactions are grouped by the subsystem they have in other AGORA2 strains.

reaction | equation | compartment | EC | gene rule | PMID
acyl-CoA dehydrogenase (Isobutiryl-CoA) | 2 isobutyryl-CoA(4-) + O2 → 2 2-Methylprop-2-enoyl-CoA + 2 H2O | cytoplasm | 1.3.8.1 | g.2606.peg.234 | -
dihydroxy-acid dehydratase (2,3-dihydroxy-3-methylbutanoate) | (R)-2,3-Dihydroxy-3-methylbutanoate → 3-methyl-2-oxobutanoate + H2O | cytoplasm | 4.2.1.9 | 596320.3.1406.peg | -
3-methyl-2-oxobutanoate synthase | 3-Carboxy-3-hydroxy-4-methylpentanoate + CoA + H+ ⇌ 3-methyl-2-oxobutanoate + Acetyl-CoA + H2O | cytoplasm | 2.3.3.13, 4.1.3.12 | 596320.3.1869.peg | -
Valine Transaminase | 2-Oxoglutarate + L-valine ⇌ 3-methyl-2-oxobutanoate + L-glutamate | cytoplasm | 2.6.1.42, 2.6.1.6 | 596320.3.803_18.peg | -
Valine-pyruvate aminotransferase, reversible | Pyruvate + L-valine ⇌ 3-methyl-2-oxobutanoate + L-alanine | cytoplasm | 2.6.1.66 | 596320.3.632.peg | -
Isoleucine Transaminase | 2-Oxoglutarate + L-isoleucine ⇌ 3-methyl-2-oxopentanoate + L-glutamate | cytoplasm | 2.6.1.42 | 596320.3.803_18.peg | -
2-oxoisovalerate dehydrogenase (acylating; 3-methyl-2-oxopentanoate) | 3-methyl-2-oxopentanoate + CoA + NAD+ → 2-methylbutanoyl-CoA(4-) + CO2 + NADH | cytoplasm | 1.2.1.25 | - | -
(S)-2-methylbutanoyl-CoA:oxygen 2,3-oxidoreductase | 2 2-methylbutanoyl-CoA(4-) + O2 → 2 2-methylcrotonoyl-CoA(4-) + 2 H2O | cytoplasm | 1.3.8.1 | g.2606.peg.234 | -
Leucine Transaminase | 2-Oxoglutarate + L-leucine ⇌ 4-methyl-2-oxopentanoate + L-glutamate | cytoplasm | 2.6.1.42, 2.6.1.6, 2.6.1.67 | 596320.3.803_18.peg | -
2-oxoisovalerate dehydrogenase (acylating; 4-methyl-2-oxopentaoate) | 4-methyl-2-oxopentanoate + CoA + NAD+ ⇌ CO2 + Isovaleryl-CoA + NADH | cytoplasm | 1.2.1.25 | - | -
(2R,3S)-3-methylmalate:NAD+ oxidoreductase | D-erythro-3-Methylmalate + NAD+ → 2-Oxobutanoate + CO2 + NADH | cytoplasm | - | 596320.3.1833.peg | -
(S)-2-Aceto-2-hydroxybutanoate pyruvate-lyase (carboxylating) | 2-Oxobutanoate + Hydroxy ethyl Thiamin diphosphate ⇌ (S)-2-Aceto-2-hydroxybutanoate + Thiamine diphosphate | cytoplasm | 2.2.1.6 | 596320.3.1538_7.peg or 596320.3.1539_6.peg | -
(S)-2-Aceto-2-hydroxybutanoate isomerase | (S)-2-Aceto-2-hydroxybutanoate ⇌ (R)-3-Hydroxy-3-methyl-2-oxopentanoate | cytoplasm | 1.1.1.86, 5.4.99.3 | g.2606.peg.525 or g.2606.peg.525 | -
(R)-2,3-Dihydroxy-3-methylpentanoate:NADP+ oxidoreductase | (R)-2,3-Dihydroxy-3-methylpentanoate + NADP+ ⇌ (R)-3-Hydroxy-3-methyl-2-oxopentanoate + H+ + NADPH | cytoplasm | 1.1.1.86 | g.2606.peg.525 or g.2606.peg.525 | -
ketol-acid reductoisomerase (2-Acetolactate) | (S)-2-Aceto-2-hydroxybutanoate + H+ + NADPH ⇌ (R)-2,3-Dihydroxy-3-methylpentanoate + NADP+ | cytoplasm | 1.1.1.86 | 596320.3.1536.peg | -
Dihydroxy-acid dehydratase (2,3-dihydroxy-3-methylpentanoate) | (R)-2,3-Dihydroxy-3-methylpentanoate → 3-methyl-2-oxopentanoate + H2O | cytoplasm | 4.2.1.9 | 596320.3.1406.peg | -
pyruvatethiamin diphosphate acetaldehydetransferase | H+ + Pyruvate + Thiamine diphosphate → CO2 + Hydroxy ethyl Thiamin diphosphate | cytoplasm | 2.2.1.6 | 596320.3.peg.1538 or 596320.3.peg.1539 | -
2-Acetolactate pyruvate-lyase (carboxylating) | (S)-2-Acetolactate + Thiamine diphosphate ⇌ Hydroxy ethyl Thiamin diphosphate + Pyruvate | cytoplasm | 2.2.1.6 | 596320.3.1538_7.peg or 596320.3.1539_6.peg | -
Lipoamide synthase | S-Acetyldihydrolipoamide + Thiamine diphosphate → Hydroxy ethyl Thiamin diphosphate + lipoamide | cytoplasm | 1.2.4.1 | g.2606.peg.1472 | -
3-isopropylmalate dehydrogenase (EC 1.1.1.85) | 3-Carboxy-2-hydroxy-4-methylpentanoate + NAD+ ⇌ 3-Carboxy-4-methyl-2-oxopentanoate + H+ + NADH | cytoplasm | 1.1.1.85 | 596320.3.1833.peg | -
2-Oxo-4-methyl-3-carboxypentanoate decarboxylation | 3-Carboxy-4-methyl-2-oxopentanoate + H+ → 4-methyl-2-oxopentanoate + CO2 | cytoplasm | 1.1.1.85 | - | -
3-isopropylmalate dehydratase | 3-Carboxy-2-hydroxy-4-methylpentanoate ⇌ 2-Isopropylmaleate + H2O | cytoplasm | 4.2.1.33 | 596320.3.1826_15.peg or 596320.3.1830_16.peg | -
2-isopropylmalate hydratase | 2-Isopropylmaleate + H2O ⇌ 3-Carboxy-3-hydroxy-4-methylpentanoate | cytoplasm | 4.2.1.33 | 596320.3.1826_15.peg or 596320.3.1830_16.peg | -
ketol-acid reductoisomerase (2,3-dihydroxy-3-methylbutanoate) | (R)-2,3-Dihydroxy-3-methylbutanoate + NADP+ ⇌ (S)-2-Acetolactate + H+ + NADPH | cytoplasm | 1.1.1.86 | 596320.3.1536.peg | -
(S)-2-Acetolactate isomerase | (S)-2-Acetolactate ⇌ 2-Oxo-3-hydroxyisovalerate | cytoplasm | 5.4.99.3, 1.1.1.86 | 596320.3.1536.peg | -
ketol-acid reductoisomerase (2,3-dihydroxy-3-methylbutanoate) | (R)-2,3-Dihydroxy-3-methylbutanoate + NADP+ ⇌ 2-Oxo-3-hydroxyisovalerate + H+ + NADPH | cytoplasm | 1.1.1.86 | 596320.3.1536.peg | -

Subsystem: Valine, leucine, and isoleucine metabolism